Organism: Escherichia coli K-12 MG1655
Source: ECMDB

Proteins:
1-acyl-sn-glycerol-3-phosphate acyltransferase (plsC, b3018, P26647); Acyl carrier protein (acpP, b1094, P0A6A8); CDP-diacylglycerol--glycerol-3-phosphate 3-phosphatidyltransferase (pgsA, b1912, P0ABF8); CDP-diacylglycerol--serine O-phosphatidyltransferase (pssA, b2585, P23830); Cardiolipin synthase C (clsC, b1046, P75919); Glycerol-3-phosphate acyltransferase (plsB, b4041, P0A7A7); Glycerol-3-phosphate dehydrogenase [NAD(P)+] (gpsA, b3608, P0A6S7); Phosphatidate cytidylyltransferase (cdsA, b0175, P0ABG1); Phosphatidylserine decarboxylase proenzyme (psd, b4160, P0A8K1)

Metabolites:
CDP-DG(19:1(9Z)/18:1(9Z)); CL(19:0cycv8c/14:0/17:0cycw7c/14:0); Carbon dioxide; Coenzyme A; Cytidine monophosphate; Cytidine triphosphate; DG(19:1(9Z)/18:1(9Z)/0:0); Dihydroxyacetone phosphate; Ethanolamine; Glycerol 3-phosphate; Hydrogen ion; L-Serine; LPA(18:1(9Z)/0:0); NADP; NADPH; Octadecenoyl-CoA (N-C18:1CoA); PE(17:0cycw7c/14:0(3-OH)); PG(19:0cycv8c/14:0(3-OH)); PGP(18:1(9Z)/18:1(9Z)); PS(17:0cycw7c/14:0(3-OH)); PS(19:iso/18:1(9Z)); Pyrophosphate; Stearoyl-CoA

Reactions of these enzymes among the pathway's metabolites:
1. Dihydroxyacetone phosphate + Hydrogen Ion + NADPH => NADP + Glycerol 3-phosphate; enzyme: Glycerol-3-phosphate dehydrogenase [NAD(P)+] (gpsA)
2. DG(19:1(9Z)/18:1(9Z)/0:0) + Hydrogen Ion + Cytidine triphosphate => Pyrophosphate + CDP-DG(19:1(9Z)/18:1(9Z)); enzyme: Phosphatidate cytidylyltransferase (cdsA)
3. CDP-DG(19:1(9Z)/18:1(9Z)) + Glycerol 3-phosphate => Hydrogen Ion + Cytidine monophosphate + PGP(18:1(9Z)/18:1(9Z)); enzyme: CDP-diacylglycerol--glycerol-3-phosphate 3-phosphatidyltransferase (pgsA)

Pathway: phospholipid biosynthesis (CL(19:0cycv8c/14:0/17:0cycw7c/14:0)) (PW001262)